Thiamine metabolism in Eggerthella sp. CAG:1427 (metagenomic species pangenome msp_1217)
Subsystem of Gut microbiome atlas model msp_1217, a genome-scale metabolic model of Eggerthella sp. CAG:1427 (metagenomic species pangenome msp_1217). It holds 10 reactions.
The model file names no subsystems; reactions are grouped by the subsystem or pathway that their identifiers have in BiGG, VMH, KEGG or MetaCyc, so a group may be only a fragment of its pathway.

reaction | equation | compartment | EC | gene rule | PMID
rxn02484: ATP:4-amino-5-hydroxymethyl-2-methylpyrimidine 5-phosphotransferase | ATP + Toxopyrimidine → ADP + 4-Amino-5-phosphomethyl-2-methylpyrimidine | cytosol | 2.7.1.49 | - | -
rxn03108: ATP:4-amino-2-methyl-5-phosphomethylpyrimidine phosphotransferase | ATP + 4-Amino-5-phosphomethyl-2-methylpyrimidine ⇌ ADP + 4-Amino-2-methyl-5-diphosphomethylpyrimidine | cytosol | 2.7.4.7 | - | -
rxn02305: 2-Methyl-4-amino-5-hydroxymethylpyrimidine-diphosphate:4-methyl-5- | H+ + 4-Methyl-5--2-phosphoethyl-thiazole + 4-Amino-2-methyl-5-diphosphomethylpyrimidine ⇌ PPi + Thiamine phosphate | cytosol | 2.5.1.3 | - | -
rxn01539: thiamin phosphatase, extracellular | H2O + Thiamine phosphate → Phosphate + H+ + Thiamin | cytosol | 3.1.3.-, 3.1.3.2 | - | -
rxn00440: ATP:thiamin pyrophosphotransferase | ATP + Thiamin → AMP + TPP | cytosol | 2.7.6.2 | - | -
rxn00436: Thiamin diphosphate phosphohydrolase | H2O + TPP → Phosphate + H+ + Thiamine phosphate | cytosol | 3.6.1.15 | - | -
rxn00437: ATP:thiamin pyrophosphotransferase | ATP + TPP ⇌ ADP + Thiamin triphosphate | cytosol | 2.7.4.15, 2.7.6.2 | - | -
rxn03075: ATP:4-methyl-5-(2-hydroxyethyl)-thiazole 2-phosphotransferase | ATP + 4-Methyl-5--2-hydroxyethyl-thiazole → ADP + 4-Methyl-5--2-phosphoethyl-thiazole | cytosol | 2.7.1.50 | - | -
rxn03909: 1-Deoxy-D-xylulose-5-phosphate pyruvate-lyase (carboxylating) | Pyruvate + H+ + Glyceraldehyde3-phosphate → CO2 + 1-deoxy-D-xylulose5-phosphate | cytosol | 2.2.1.7 | - | -
rxn07292: L-cysteine:[ThiI] sulfurtransferase | L-Cysteine + C15811 ⇌ L-Alanine + C15812 | cytosol | 2.8.1.7 | - | -